# Alanine, aspartate and glutamate metabolism - Salmonella enterica subsp. enterica serovar Paratyphi A ATCC9150
KEGG pathway spt00250
Organism: Salmonella enterica subsp. enterica serovar Paratyphi A ATCC9150 (Prokaryotes > Bacteria > Enterobacteria > Salmonella)
Derived from the reference map by orthology, which does not show that the pathway is active here.
Class: Metabolism > Amino acid metabolism

GABA (gamma-Aminobutyrate) shunt (module M00027, partly present)
1. L-Glutamate => 4-Aminobutanoate. Reaction R00261. No gene is listed for this step.
2. 4-Aminobutanoate <=> Succinate semialdehyde. 4-Aminobutanoate + 2-Oxoglutarate <=> Succinate semialdehyde + L-Glutamate (R01648, EC 2.6.1.19). Catalysed by 4-aminobutyrate aminotransferase / (S)-3-amino-2-methylpropionate transaminase / 5-aminovalerate transaminase: gabT (SPA2649).
3. Succinate semialdehyde => Succinate. Succinate semialdehyde + NAD+ + H2O <=> Succinate + NADH + H+ (R00713, EC 1.2.1.16, 1.2.1.24). Catalysed by succinate-semialdehyde dehydrogenase / glutarate-semialdehyde dehydrogenase: gabD (SPA2648), SPA4340; succinate-semialdehyde dehydrogenase: yneI (SPA1331). Alternatively: Succinate semialdehyde + NADP+ + H2O <=> Succinate + NADPH + H+ (R00714, EC 1.2.1.16, 1.2.1.79). Catalysed by succinate-semialdehyde dehydrogenase / glutarate-semialdehyde dehydrogenase: gabD, SPA4340; succinate-semialdehyde dehydrogenase: yneI.

Further reactions
  L-Glutamate <=> Ammonia + 2-Oxoglutarate. L-Glutamate + NAD+ + H2O <=> 2-Oxoglutarate + Ammonia + NADH + H+ (R00243, EC 1.4.1.3). Catalysed by glutamate dehydrogenase (NAD(P)+): SPA1078.
  L-Glutamate <=> Ammonia + 2-Oxoglutarate. L-Glutamate + NADP+ + H2O <=> 2-Oxoglutarate + Ammonia + NADPH + H+ (R00248, EC 1.4.1.13, 1.4.1.3, 1.4.1.4). Catalysed by glutamate dehydrogenase (NAD(P)+): SPA1078; glutamate dehydrogenase (NADP+): gdhA (SPA1545); glutamate synthase (NADPH) large chain: gltB (SPA3198); glutamate synthase (NADPH) small chain: gltD (SPA3199).
  L-Glutamine + 2-Oxoglutarate => L-Glutamate. 2 L-Glutamate + NADP+ <=> L-Glutamine + 2-Oxoglutarate + NADPH + H+ (R00114, EC 1.4.1.13). Catalysed by glutamate synthase (NADPH) large chain: gltB; glutamate synthase (NADPH) small chain: gltD.
  L-Glutamate => L-Glutamine. ATP + L-Glutamate + Ammonia <=> ADP + Orthophosphate + L-Glutamine (R00253, EC 6.3.1.2). Catalysed by glutamine synthetase: glnA (SPA3848).
  L-Glutamine => Ammonia + L-Glutamate. L-Glutamine + H2O <=> L-Glutamate + Ammonia (R00256, EC 3.5.1.2, 6.3.5.5). Catalysed by glutaminase: yneH (SPA1330); carbamoyl-phosphate synthase large subunit: carB (SPA0068); carbamoyl-phosphate synthase small subunit: carA (SPA0067).
  L-Glutamine => Carbamoyl phosphate. 2 ATP + L-Glutamine + HCO3- + H2O <=> 2 ADP + Orthophosphate + L-Glutamate + Carbamoyl phosphate (R00575, EC 6.3.5.5). Catalysed by carbamoyl-phosphate synthase large subunit: carB; carbamoyl-phosphate synthase small subunit: carA.
  2-Oxoglutaramate => 2-Oxoglutarate. 2-Oxoglutaramate + H2O <=> 2-Oxoglutarate + Ammonia (R00269, EC 3.5.1.3). Catalysed by omega-amidase: yafV (SPA2447).
  L-Glutamine => D-Glucosamine 6-phosphate. L-Glutamine + D-Fructose 6-phosphate <=> L-Glutamate + D-Glucosamine 6-phosphate (R00768, EC 2.6.1.16). Catalysed by glutamine---fructose-6-phosphate transaminase (isomerizing): glmS (SPA3700).
  L-Glutamine => 5-Phosphoribosylamine. 5-Phosphoribosylamine + Diphosphate + L-Glutamate <=> L-Glutamine + 5-Phospho-alpha-D-ribose 1-diphosphate + H2O (R01072, EC 2.4.2.14). Catalysed by amidophosphoribosyltransferase: purF (SPA0502).
  (S)-1-Pyrroline-5-carboxylate <=> L-Glutamate. (S)-1-Pyrroline-5-carboxylate + NAD+ + 2 H2O <=> L-Glutamate + NADH + H+ (R00707, EC 1.2.1.88). Catalysed by RHH-type transcriptional regulator, proline utilization regulon repressor / proline dehydrogenase / delta 1-pyrroline-5-carboxylate dehydrogenase: putA (SPA1727).
  (S)-1-Pyrroline-5-carboxylate <=> L-Glutamate. (S)-1-Pyrroline-5-carboxylate + NADP+ + 2 H2O <=> L-Glutamate + NADPH + H+ (R00708, EC 1.2.1.88). Catalysed by RHH-type transcriptional regulator, proline utilization regulon repressor / proline dehydrogenase / delta 1-pyrroline-5-carboxylate dehydrogenase: putA.
  L-Alanine <=> Pyruvate. L-Alanine + 2-Oxoglutarate <=> Pyruvate + L-Glutamate (R00258, EC 2.6.1.2). Catalysed by alanine-synthesizing transaminase: yfbQ (SPA0533).
  2-Oxosuccinamate => Oxaloacetate. 2-Oxosuccinamate + H2O <=> Oxaloacetate + Ammonia (R00348, EC 3.5.1.3). Catalysed by omega-amidase: yafV.
  L-Aspartate <=> Oxaloacetate. L-Aspartate + 2-Oxoglutarate <=> Oxaloacetate + L-Glutamate (R00355, EC 2.6.1.1). Catalysed by aspartate aminotransferase: aspC (SPA1800).
  L-Aspartate => Oxaloacetate. L-Aspartate + H2O + Oxygen <=> Oxaloacetate + Ammonia + Hydrogen peroxide (R00357, EC 1.4.3.16). Catalysed by L-aspartate oxidase: nadB (SPA0277).
  L-Aspartate => L-Asparagine. ATP + L-Aspartate + Ammonia <=> AMP + Diphosphate + L-Asparagine (R00483, EC 6.3.1.1). Catalysed by aspartate--ammonia ligase: asnA (SPA3716).
  L-Asparagine => L-Aspartate. L-Asparagine + H2O <=> L-Aspartate + Ammonia (R00485, EC 3.5.1.1). Catalysed by L-asparaginase: ansA (SPA1550), ansB (SPA2969); L-asparaginase / beta-aspartyl-peptidase: ybiK (SPA1908).
  L-Aspartate => Fumarate. L-Aspartate <=> Fumarate + Ammonia (R00490, EC 4.3.1.1). Catalysed by aspartate ammonia-lyase: aspA (SPA4142).
  L-Aspartate <=> D-Aspartate (R00491, EC 5.1.1.13). Catalysed by aspartate racemase: SPA4330.
  L-Aspartate => N6-(1,2-Dicarboxyethyl)-AMP. GTP + IMP + L-Aspartate <=> GDP + Orthophosphate + N6-(1,2-Dicarboxyethyl)-AMP (R01135, EC 6.3.4.4). Catalysed by adenylosuccinate synthase: purA (SPA4183).
  N6-(1,2-Dicarboxyethyl)-AMP => Fumarate. N6-(1,2-Dicarboxyethyl)-AMP <=> Fumarate + AMP (R01083, EC 4.3.2.2). Catalysed by adenylosuccinate lyase: purB (SPA1618).
  L-Aspartate => N-Carbamoyl-L-aspartate. Carbamoyl phosphate + L-Aspartate <=> Orthophosphate + N-Carbamoyl-L-aspartate (R01397, EC 2.1.3.2). Catalysed by aspartate carbamoyltransferase catalytic subunit: pyrB (SPA4261); aspartate carbamoyltransferase regulatory subunit: pyrI (SPA4260).
  L-Aspartate => N-(L-Arginino)succinate. ATP + L-Citrulline + L-Aspartate <=> AMP + Diphosphate + N-(L-Arginino)succinate (R01954, EC 6.3.4.5). Catalysed by argininosuccinate synthase: argG (SPA3158).
  N-(L-Arginino)succinate => Fumarate. N-(L-Arginino)succinate <=> Fumarate + L-Arginine (R01086, EC 4.3.2.1). Catalysed by argininosuccinate lyase: argH (SPA3961).

Compounds on the reference map, across all species
Ammonia; Pyruvate; L-Glutamate; 2-Oxoglutarate; Oxaloacetate; L-Alanine; Succinate; L-Aspartate; L-Glutamine; Fumarate; L-Asparagine; Citrate; Carbamoyl phosphate; Succinate semialdehyde; 4-Aminobutanoate; D-Glucosamine 6-phosphate; D-Aspartate; N-Carbamoyl-L-aspartate; 2-Oxoglutaramate; N-Acetyl-L-aspartate; 2-Oxosuccinamate; 5-Phosphoribosylamine; N-(L-Arginino)succinate; N6-(1,2-Dicarboxyethyl)-AMP; (S)-1-Pyrroline-5-carboxylate; N-Acetylaspartylglutamate; beta-Citryl-L-glutamate; N-Acetylaspartylglutamylglutamate

Related pathways
  Glycolysis / Gluconeogenesis; Citrate cycle (TCA cycle); Arginine biosynthesis; Purine metabolism; Pyrimidine metabolism; Glycine, serine and threonine metabolism; Monobactam biosynthesis; Lysine biosynthesis; Arginine and proline metabolism; Histidine metabolism; beta-Alanine metabolism; Cyanoamino acid metabolism; D-Amino acid metabolism; Glutathione metabolism; Amino sugar and nucleotide sugar metabolism; Pyruvate metabolism; Glyoxylate and dicarboxylate metabolism; Butanoate metabolism; C5-Branched dibasic acid metabolism; Nicotinate and nicotinamide metabolism; Pantothenate and CoA biosynthesis; Porphyrin metabolism; Nitrogen metabolism
